Phenylalanine metabolism in Pseudomonas fluorescens LMG 5329
Subsystem of AGORA2 Pseudomonas fluorescens LMG 5329, a genome-scale metabolic model of Pseudomonas fluorescens LMG 5329, version 2.01. It holds 18 reactions and 46 genes.
Reactions are grouped by the subsystem they have in other AGORA2 strains.

- L-Arogenate + H+ => CO2 + H2O + L-phenylalanine in the cytoplasm. L-Arogenate hydro-lyase (EC 4.2.1.51), encoded by 1324332.3.2684_14.peg.
- O2 + L-phenylalanine + 5,6,7,8-tetrahydrobiopterin => 6,7-dihydrobiopterin + H2O + L-tyrosine in the cytoplasm. L-Phenylalanine,tetrahydrobiopterin:oxygen oxidoreductase (EC 1.14.16.1), encoded by K814_RS13260.
- 2-Oxoglutarate + L-phenylalanine <=> L-glutamate + keto-phenylpyruvate in the cytoplasm. Phenylalanine Transaminase (EC 2.6.1.1, 2.6.1.42, 2.6.1.5, 2.6.1.57, 2.6.1.58, 2.6.1.9), encoded by 1324332.3.121_21.peg or 1324332.3.1530_17.peg or 1324332.3.164_21.peg or 1324332.3.1922_21.peg or 1324332.3.1969_21.peg or 1324332.3.2184_21.peg or 1324332.3.2225_16.peg or 1324332.3.2438_21.peg or 1324332.3.2657_21.peg or 1324332.3.2928_19.peg or 1324332.3.3116_21.peg or 1324332.3.3188_21.peg or 1324332.3.3205_21.peg or 1324332.3.3542_21.peg or 1324332.3.3937_21.peg or 1324332.3.4103_21.peg or 1324332.3.4931_21.peg or 1324332.3.5326_21.peg or 1324332.3.5610_21.peg or 1324332.3.5719_20.peg or 1324332.3.5826_21.peg or 1324332.3.5842_21.peg or 1324332.3.6135_21.peg or 1324332.3.915_21.peg.
- O2 + keto-phenylpyruvate => 2-Hydroxyphenylacetate + CO2 in the cytoplasm. Phenylpyruvate:Oxygen Oxidoreductase (Hydroxylating, Decarboxylating) (EC 1.13.11.27), encoded by K814_RS02910 or K814_RS13795.
- O2 + L-phenylalanine + 5,6,7,8-tetrahydrobiopterin => 4a-hydroxytetrahydrobiopterin + L-tyrosine in the cytoplasm. L-Phenylalanine, Tetrahydrobiopterin:Oxygen Oxidoreductase (4-Hydroxylating), encoded by K814_RS13260.
- D-Erythrose 4-phosphate + H2O + Phosphoenolpyruvate => 2-Dehydro-3-deoxy-D-arabino-heptonate 7-phosphate + phosphate in the cytoplasm. 3-deoxy-D-arabino-heptulosonate 7-phosphate synthetase (EC 4.1.2.15), encoded by (K814_RS00975 or K814_RS11045) and K814_RS30015 and unknown gene.
- 2-Dehydro-3-deoxy-D-arabino-heptonate 7-phosphate => 3-Dehydroquinate + phosphate in the cytoplasm. 3-dehydroquinate synthase (EC 4.2.3.4), encoded by K814_RS17095.
- 3-Dehydroquinate => 3-Dehydroshikimate + H2O in the cytoplasm. 3-dehydroquinate dehydratase, irreversible (EC 4.2.1.10), encoded by K814_RS13780 or K814_RS22570 or K814_RS28240.
- 3-Dehydroshikimate + H+ + NADPH <=> NADP+ + Shikimate in the cytoplasm. shikimate dehydrogenase (EC 1.1.1.25), encoded by K814_RS12955 or K814_RS13785 or K814_RS21420.
- ATP + Shikimate => ADP + H+ + Shikimate 5-phosphate in the cytoplasm. shikimate kinase (EC 2.7.1.71), encoded by 1324332.3.2775_1.peg.
- Phosphoenolpyruvate + Shikimate 5-phosphate <=> 5-O-(1-Carboxyvinyl)-3-phosphoshikimate + phosphate in the cytoplasm. 3-phosphoshikimate 1-carboxyvinyltransferase (EC 2.5.1.19), encoded by 1324332.3.1531_23.peg or 1324332.3.4912.peg.
- 5-O-(1-Carboxyvinyl)-3-phosphoshikimate => chorismate + phosphate in the cytoplasm. chorismate synthase (EC 4.2.3.5), encoded by 1324332.3.3338_9.peg.
- chorismate => Prephenate in the cytoplasm. chorismate mutase (EC 5.4.99.5), encoded by 1324332.3.1529_10_13.peg.
- L-Arogenate + Oxaloacetate <=> L-aspartate + Prephenate in the cytoplasm. L-arogenate:2-oxoglutarate aminotransferase (EC 2.6.1.57), encoded by 1324332.3.121_21.peg or 1324332.3.1530_17.peg or 1324332.3.164_21.peg or 1324332.3.1922_21.peg or 1324332.3.1969_21.peg or 1324332.3.2184_21.peg or 1324332.3.2225_16.peg or 1324332.3.2438_21.peg or 1324332.3.2657_21.peg or 1324332.3.2928_19.peg or 1324332.3.3116_21.peg or 1324332.3.3188_21.peg or 1324332.3.3205_21.peg or 1324332.3.3542_21.peg or 1324332.3.3937_21.peg or 1324332.3.4103_21.peg or 1324332.3.4931_21.peg or 1324332.3.5326_21.peg or 1324332.3.5610_21.peg or 1324332.3.5719_20.peg or 1324332.3.5826_21.peg or 1324332.3.5842_21.peg or 1324332.3.6135_21.peg or 1324332.3.915_21.peg.
- H+ + Prephenate => CO2 + H2O + keto-phenylpyruvate in the cytoplasm. prephenate dehydratase (EC 4.2.1.51), encoded by 1324332.3.1529_10_13.peg or 1324332.3.2684_14.peg.
- H2O + 2-Oxopent-4-enoate => 4-Hydroxy-2-oxopentanoate in the cytoplasm. 2-oxopent-4-enoate hydratase (EC 4.2.1.80), encoded by K814_RS23860.
- 4-Hydroxy-2-oxopentanoate => Acetaldehyde + Pyruvate in the cytoplasm. 4-hydroxy-2-oxopentanoate aldolase (EC 4.1.3.39), encoded by K814_RS23870.
- Pyrroloquinoline-quinone + Quinate => 3-Dehydroquinate + Reduced pyrroloquinoline-quinone in the cytoplasm. Quinate:pyrroloquinoline-quinone 5-oxidoreductase (EC 1.1.99.25), encoded by K814_RS24160.

Genes: 1324332.3.2684_14.peg, 1324332.3.1529_10_13.peg, 1324332.3.3338_9.peg, K814_RS00975, K814_RS11045, K814_RS30015, K814_RS17095, K814_RS13780, K814_RS22570, K814_RS28240, K814_RS23870, 1324332.3.121_21.peg, 1324332.3.1530_17.peg, 1324332.3.164_21.peg, 1324332.3.1922_21.peg, 1324332.3.1969_21.peg, 1324332.3.2184_21.peg, 1324332.3.2225_16.peg, 1324332.3.2438_21.peg, 1324332.3.2657_21.peg, 1324332.3.2928_19.peg, 1324332.3.3116_21.peg, 1324332.3.3188_21.peg, 1324332.3.3205_21.peg, 1324332.3.3542_21.peg, 1324332.3.3937_21.peg, 1324332.3.4103_21.peg, 1324332.3.4931_21.peg, 1324332.3.5326_21.peg, 1324332.3.5610_21.peg, 1324332.3.5719_20.peg, 1324332.3.5826_21.peg, 1324332.3.5842_21.peg, 1324332.3.6135_21.peg, 1324332.3.915_21.peg, K814_RS23860, K814_RS13260, K814_RS02910, K814_RS13795, 1324332.3.1531_23.peg, 1324332.3.4912.peg, K814_RS24160, K814_RS12955, K814_RS13785, K814_RS21420, 1324332.3.2775_1.peg